# Cardiolipin Biosynthesis CL(16:1(9Z)/18:3(9Z,12Z,15Z)/20:0/20:3(8Z,11Z,14Z)) (SMP0084300, PW085318)

Organism: Caenorhabditis elegans
Category: Metabolic

## Summary
Cardiolipin (CL) is an important component of the inner mitochondrial membrane where it constitutes about 20% of the total lipid composition. It is essential for the optimal function of numerous enzymes that are involved in mitochondrial energy metabolism (Wikipedia). Cardiolipin biosynthesis occurs mainly in the mitochondria, but there also exists an alternative synthesis route for CDP-diacylglycerol that takes place in the endoplasmic reticulum. This second route may supplement this pathway. All membrane-localized enzymes are coloured dark green in the image. First, dihydroxyacetone phosphate (or glycerone phosphate) from glycolysis is used by the cytosolic enzyme glycerol-3-phosphate dehydrogenase [NAD(+)] to synthesize sn-glycerol 3-phosphate. Second, the mitochondrial outer membrane enzyme glycerol-3-phosphate acyltransferase esterifies an acyl-group to the sn-1 position of sn-glycerol 3-phosphate to form 1-acyl-sn-glycerol 3-phosphate (lysophosphatidic acid or LPA). Third, the enzyme 1-acyl-sn-glycerol-3-phosphate acyltransferase converts LPA into phosphatidic acid (PA or 1,2-diacyl-sn-glycerol 3-phosphate) by esterifying an acyl-group to the sn-2 position of the glycerol backbone. PA is then transferred to the inner mitochondrial membrane to continue cardiolipin synthesis. Fourth, magnesium-dependent phosphatidate cytidylyltransferase catalyzes the conversion of PA into CDP-diacylglycerol. Fifth, CDP-diacylglycerol--glycerol-3-phosphate 3-phosphatidyltransferase synthesizes phosphatidylglycerophosphate (PGP). Sixth, phosphatidylglycerophosphatase and protein-tyrosine phosphatase dephosphorylates PGP to form phosphatidylglycerol (PG). Last, cardiolipin synthase catalyzes the synthesis of cardiolipin by transferring a phosphatidyl group from a second CDP-diacylglycerol to PG.

## Proteins
Probable glycerol-3-phosphate dehydrogenase 2 (gpdh-2, P34517); Probable cardiolipin synthase (CMP-forming) (crls-1, O01916); Uncharacterized protein (F13D11.3, Q19388); CDP-diacylglycerol--glycerol-3-phosphate 3-phosphatidyltransferase (pgs-1, Q9BL79); Phosphatidate cytidylyltransferase (cdgs-1, P53439); Putative 1-acyl-sn-glycerol-3-phosphate acyltransferase acl-1 (acl-1, Q93841); Probable glycerol-3-phosphate acyltransferase, mitochondrial (acl-6, Q22949)

## Metabolites
CDP-DG(16:1(9Z)/18:3(9Z,12Z,15Z)); CDP-DG(20:0/20:3(8Z,11Z,14Z)); CL(16:1(9Z)/18:3(9Z,12Z,15Z)/20:0/20:3(8Z,11Z,14Z)); Coenzyme A; Cytidine monophosphate; Cytidine triphosphate; Dihydroxyacetone phosphate; Glycerol 3-phosphate; Hydrogen Ion; LPA(16:1(9Z)/0:0); NAD; NADH; PA(16:1(9Z)/18:3(9Z,12Z,15Z)); PG(16:1(9Z)/18:3(9Z,12Z,15Z)); PGP(16:1(9Z)/18:3(9Z,12Z,15Z)); Palmitoleyl-CoA; Phosphate; Pyrophosphate; Water; alpha-Linolenoyl-CoA

## Reactions
1. NADH + Dihydroxyacetone phosphate + Hydrogen Ion => NAD + Glycerol 3-phosphate; catalysed by Glycerol-3-phosphate dehydrogenase [NAD(+)], cytoplasmic (gpdh-2)
2. Palmitoleyl-CoA + Glycerol 3-phosphate => Coenzyme A + LPA(16:1(9Z)/0:0); catalysed by Probable glycerol-3-phosphate acyltransferase, mitochondrial (acl-6)
3. LPA(16:1(9Z)/0:0) + alpha-Linolenoyl-CoA => Coenzyme A + PA(16:1(9Z)/18:3(9Z,12Z,15Z)); catalysed by Putative 1-acyl-sn-glycerol-3-phosphate acyltransferase acl-1 (acl-1)
4. Transport: PA(16:1(9Z)/18:3(9Z,12Z,15Z)) [Mitochondrial Outer Membrane] => PA(16:1(9Z)/18:3(9Z,12Z,15Z)) [Mitochondrial Inner Membrane]
5. PA(16:1(9Z)/18:3(9Z,12Z,15Z)) + Cytidine triphosphate => CDP-DG(16:1(9Z)/18:3(9Z,12Z,15Z)) + Pyrophosphate; catalysed by Phosphatidate cytidylyltransferase (cdgs-1); EC 2.7.7.41
6. CDP-DG(16:1(9Z)/18:3(9Z,12Z,15Z)) + Glycerol 3-phosphate => Cytidine monophosphate + PGP(16:1(9Z)/18:3(9Z,12Z,15Z)); catalysed by CDP-diacylglycerol--glycerol-3-phosphate 3-phosphatidyltransferase (pgs-1); EC 2.7.8.5
7. Water + PGP(16:1(9Z)/18:3(9Z,12Z,15Z)) => PG(16:1(9Z)/18:3(9Z,12Z,15Z)) + Phosphate; catalysed by Uncharacterized protein (F13D11.3)
8. PG(16:1(9Z)/18:3(9Z,12Z,15Z)) + CDP-DG(20:0/20:3(8Z,11Z,14Z)) => Cytidine monophosphate + CL(16:1(9Z)/18:3(9Z,12Z,15Z)/20:0/20:3(8Z,11Z,14Z)); catalysed by Probable cardiolipin synthase (CMP-forming) (crls-1)

## Linked pathways
Glycolysis via Dihydroxyacetone phosphate